946235.3 (emmamglass/ProbioticsAndWomensHealth): Peptidoglycan biosynthesis
Organism: Oceanobacillus massiliensis str. N'diop
7 reactions and 11 genes.
The model file names no subsystems; reactions are grouped by the subsystem or pathway that their identifiers have in BiGG, VMH, KEGG or MetaCyc, so a group may be only a fragment of its pathway.
Identifiers like pbut:DTO10_18315 are KEGG genes, often of other species, which seem to stand in for this genome's matching genes.

- Bactoprenyl diphosphate + H2O → Phosphate + 2 H+ + Undecaprenylphosphate in the cytosol. Undecaprenyl-diphosphate phosphohydrolase (EC 3.6.1.27), encoded by pbut:DTO10_18315 or oih:OB1199.
- UDPMurAc(oyl-L-Ala-D-gamma-Glu-L-Lys-D-Ala-D-Ala) + Undecaprenylphosphate ⇌ MurAc(oyl-L-Ala-D-gamma-Glu-L-Lys-D-Ala-D-Ala)-diphospho- undecaprenol + UMP in the cytosol. Udpmurac(Oyl-L-Ala-D-Gamma-Glu-L-Lys-D-Ala-D-Ala):Undecaprenyl-Phosphate Phospho-N-Acetylmuramoyl-Pentapeptide-Transferase (EC 2.7.8.13), encoded by oih:OB1468.
- Undecaprenylphosphate + UDP-N-acetylmuramoyl-L-alanyl-D-glutamyl-6-carboxy-L-lysyl-D-alanyl- D-alanine ⇌ UMP + Undecaprenyl-diphospho-N-acetylmuramoyl-L-alanyl-D-glutamyl-meso-2-6-diaminopimeloyl-D-alanyl-D-alanine in the cytosol. Udp-N-Acetylmuramoyl-L-Alanyl-Gamma-D-Glutamyl-Meso-2,6-Diaminopimeloyl-D-Alanyl-D-Alanine:Undecaprenyl-Phosphate Phospho-N-Acetylmuramoyl-Pentapeptide-Transferase (EC 2.7.8.13), encoded by oih:OB1468.
- Undecaprenyl-diphospho-N-acetylmuramoyl-L-alanyl-D-glutamyl-meso-2-6-diaminopimeloyl-D-alanyl-D-alanine + UDP-N-acetylglucosamine ⇌ Undecaprenyl-diphospho-N-acetylmuramoyl--N-acetylglucosamine-L-ala-D-glu-meso-2-6-diaminopimeloyl-D-ala-D-ala + UDP in the cytosol. Udp-N-Acetyl-D-Glucosamine:Undecaprenyl-Diphospho-N-Acetylmuramoyl-L-Alanyl-Gamma-D-Glutamyl-Meso-2,6-Diaminopimeloyl-D-Alanyl-D-Alanine 4-Beta-N-Acetylglucosaminlytransferase (EC 2.4.1.227), encoded by ocn:CUC15_06940 or lxy:O159_16300.
- MurAc(oyl-L-Ala-D-gamma-Glu-L-Lys-D-Ala-D-Ala)-diphospho- undecaprenol + UDP-N-acetylglucosamine ⇌ Undecaprenyl-diphospho-N-acetylmuramoyl-(N-acetylglucosamine)-L-alanyl-gamma-D-glutamyl-L-lysyl-D-alanyl-D-alanine + UDP in the cytosol. Udp-N-Acetyl-D-Glucosamine:N-Acetyl-Alpha-D-Muramyl(Oyl-L-Ala-Gamma-D-Glu-L-Lys-D-Ala-D-Ala)-Diphosphoundecaprenol 4-Beta-N-Acetylglucosaminlytransferase (EC 2.4.1.227), encoded by ocn:CUC15_06940 or lxy:O159_16300.
- ATP + L-Lysine + UDP-N-acetylmuramoyl-L-alanyl-D-glutamate → UDP-N-acetylmuramoyl-L-alanyl-D-glutamyl-L-lysine + ADP + Phosphate + H+ in the cytosol. Udp-N-Acetylmuramoyl-L-Alanyl-D-Glutamate:L-Lysine Gamma-Ligase (Adp-Forming) (EC 6.3.2.7), encoded by lys:LBYS11_03725.
- UDP-N-acetylmuramoyl-L-alanyl-D-glutamyl-L-lysine + ATP + Ala-Ala ⇌ UDP-N-acetylmuramoyl-L-alanyl-D-glutamyl-L-lysyl-D-alanyl-D-alanine + ADP + Phosphate + H+ in the cytosol. Udp-N-Acetylmuramoyl-L-Alanyl-D-Glutamyl-L-Lysine:Alanyl-D-Alanine Ligase (Adp-Forming) (EC 6.3.2.10), encoded by slac:SKTS_14590 or halk:CUU95_12670 or mmc:Mmcs_4665 or hmo:HM1_1592 or ocn:CUC15_08720.